A KEGG organism pathway
Organism: Halorubrum sp. CBA1229 (Prokaryotes > Archaea > Methanobacteriota > Halorubrum) (part 1 of 2)
Genes are placed on KEGG's reference pathway by orthology. The organism may not use every step.

[Reaction sequence 1]
(1) 5-Amino-6-(1-D-ribitylamino)uracil <=> 5-Amino-5-(4-hydroxybenzyl)-6-(D-ribitylimino)-5,6-dihydrouracil. 5-Amino-6-(1-D-ribitylamino)uracil + L-Tyrosine + S-Adenosyl-L-methionine <=> 5-Amino-5-(4-hydroxybenzyl)-6-(D-ribitylimino)-5,6-dihydrouracil + Iminoglycine + L-Methionine + 5'-Deoxyadenosine (R12161, EC 2.5.1.147). Catalysed by 5-amino-6-(D-ribitylamino)uracil---L-tyrosine 4-hydroxyphenyl transferase: cofH (Hrr1229_009800).
(2) 5-Amino-5-(4-hydroxybenzyl)-6-(D-ribitylimino)-5,6-dihydrouracil <=> 7,8-Didemethyl-8-hydroxy-5-deazariboflavin. 5-Amino-5-(4-hydroxybenzyl)-6-(D-ribitylimino)-5,6-dihydrouracil + S-Adenosyl-L-methionine <=> 7,8-Didemethyl-8-hydroxy-5-deazariboflavin + Ammonia + L-Methionine + 5'-Deoxyadenosine (R12162, EC 4.3.1.32). Catalysed by 7,8-didemethyl-8-hydroxy-5-deazariboflavin synthase: cofG (Hrr1229_010315).
(3) New starting compound: (2S)-2-Phospholactate <=> (2S)-Lactyl-2-diphospho-5'-guanosine. (2S)-2-Phospholactate + GTP <=> (2S)-Lactyl-2-diphospho-5'-guanosine + Diphosphate (R09397, EC 2.7.7.68). Catalysed by 2-phospho-L-lactate/phosphoenolpyruvate guanylyltransferase: cofC (Hrr1229_010320).
(4) (2S)-Lactyl-2-diphospho-5'-guanosine + 7,8-Didemethyl-8-hydroxy-5-deazariboflavin <=> Coenzyme F420-0. 7,8-Didemethyl-8-hydroxy-5-deazariboflavin + (2S)-Lactyl-2-diphospho-5'-guanosine <=> Coenzyme F420-0 + GMP (R09398, EC 2.7.8.28). Catalysed by LPPG:FO 2-phospho-L-lactate transferase: Hrr1229_009040.
(5) Coenzyme F420-0 <=> Coenzyme F420-1. Coenzyme F420-0 + GTP + L-Glutamate <=> Coenzyme F420-1 + GDP + Orthophosphate (R09399, EC 6.3.2.31). Catalysed by coenzyme F420-0:L-glutamate ligase / coenzyme F420-1:gamma-L-glutamate ligase: Hrr1229_013650.
(6) Coenzyme F420-1 <=> Coenzyme F420. Coenzyme F420-1 + GTP + L-Glutamate <=> Coenzyme F420 + GDP + Orthophosphate (R09400, EC 6.3.2.34). Catalysed by coenzyme F420-0:L-glutamate ligase / coenzyme F420-1:gamma-L-glutamate ligase: Hrr1229_013650.

[Reaction sequence 2]
(1) D-Gluconic acid <=> 2-Dehydro-3-deoxy-D-gluconate. D-Gluconic acid <=> 2-Dehydro-3-deoxy-D-gluconate + H2O (R01538, EC 4.2.1.140). Catalysed by gluconate/galactonate dehydratase: Hrr1229_007680, Hrr1229_014835.
(2) 2-Dehydro-3-deoxy-D-gluconate <=> 2-Dehydro-3-deoxy-6-phospho-D-gluconate. ATP + 2-Dehydro-3-deoxy-D-gluconate <=> ADP + 2-Dehydro-3-deoxy-6-phospho-D-gluconate (R01541, EC 2.7.1.178). Catalysed by 2-dehydro-3-deoxyglucono/galactono-kinase: Hrr1229_004095.
(3) 2-Dehydro-3-deoxy-6-phospho-D-gluconate <=> D-Glyceraldehyde 3-phosphate + Pyruvate (R05605, EC 4.1.2.14, 4.1.2.55). Catalysed by 2-dehydro-3-deoxyphosphogluconate aldolase / (4S)-4-hydroxy-2-oxoglutarate aldolase: eda (Hrr1229_006170), Hrr1229_010850.
(4) D-Glyceraldehyde 3-phosphate <=> 3-Phospho-D-glyceroyl phosphate. D-Glyceraldehyde 3-phosphate + Orthophosphate + NAD+ <=> 3-Phospho-D-glyceroyl phosphate + NADH + H+ (R01061, EC 1.2.1.12, 1.2.1.59). Catalysed by glyceraldehyde 3-phosphate dehydrogenase (phosphorylating): gap (Hrr1229_008835); glyceraldehyde-3-phosphate dehydrogenase (NAD(P)+) (phosphorylating): Hrr1229_013600. Alternatively: D-Glyceraldehyde 3-phosphate + Orthophosphate + NADP+ <=> 3-Phospho-D-glyceroyl phosphate + NADPH + H+ (R01063, EC 1.2.1.59). Catalysed by glyceraldehyde-3-phosphate dehydrogenase (NAD(P)+) (phosphorylating): Hrr1229_013600.
(5) 3-Phospho-D-glyceroyl phosphate <=> 3-Phospho-D-glycerate. ATP + 3-Phospho-D-glycerate <=> ADP + 3-Phospho-D-glyceroyl phosphate (R01512, EC 2.7.2.3). Catalysed by phosphoglycerate kinase: Hrr1229_008830.

[Reaction sequence 3]
(1) Phosphoenolpyruvate + CO2 <=> Oxaloacetate. Orthophosphate + Oxaloacetate <=> H2O + Phosphoenolpyruvate + CO2 (R00345, EC 4.1.1.31). Catalysed by phosphoenolpyruvate carboxylase: ppc (Hrr1229_009265).
(2) Oxaloacetate <=> (S)-Malate. (S)-Malate + NAD+ <=> Oxaloacetate + NADH + H+ (R00342, EC 1.1.1.37). Catalysed by malate dehydrogenase: Hrr1229_007305.

[Reaction sequence 4 (genes listed for only part of it)]
(1) Acetyl-CoA <=> Pyruvate. 2 Reduced ferredoxin + Acetyl-CoA + CO2 + 2 H+ <=> 2 Oxidized ferredoxin + Pyruvate + CoA (R01196, EC 1.2.7.1, 1.2.7.11). Catalysed by pyruvate ferredoxin oxidoreductase alpha subunit: Hrr1229_002315; pyruvate ferredoxin oxidoreductase beta subunit: Hrr1229_002310; 2-oxoglutarate/2-oxoacid ferredoxin oxidoreductase subunit alpha: Hrr1229_002650; 2-oxoglutarate/2-oxoacid ferredoxin oxidoreductase subunit beta: Hrr1229_002655.
(2) Pyruvate <=> Phosphoenolpyruvate. ATP + Pyruvate + H2O <=> AMP + Phosphoenolpyruvate + Orthophosphate (R00199, EC 2.7.9.2). Catalysed by pyruvate, water dikinase: ppsA (Hrr1229_003035).
(3) Phosphoenolpyruvate <=> Oxaloacetate. Reaction R00345 (ppc), as in step 1 of reaction sequence 3.
(4) Oxaloacetate <=> (S)-Malate. Reaction R00342 (Hrr1229_007305), as in step 2 of reaction sequence 3.
(5) (S)-Malate <=> Fumarate. (S)-Malate <=> Fumarate + H2O (R01082, EC 4.2.1.2). Catalysed by fumarate hydratase, class II: Hrr1229_011070.
(6) Fumarate <=> Succinate. Quinone + Succinate <=> Hydroquinone + Fumarate (R02164, EC 1.3.5.1). Catalysed by succinate dehydrogenase flavoprotein subunit: Hrr1229_012255; succinate dehydrogenase iron-sulfur subunit: Hrr1229_012260; succinate dehydrogenase cytochrome b subunit: sdhC (Hrr1229_012270); succinate dehydrogenase membrane anchor subunit: Hrr1229_012265.
(7) Succinate <=> Succinyl-CoA. ATP + Succinate + CoA <=> ADP + Orthophosphate + Succinyl-CoA (R00405, EC 6.2.1.5). Catalysed by succinyl-CoA synthetase alpha subunit: sucD (Hrr1229_011085); succinyl-CoA synthetase beta subunit: sucC (Hrr1229_011080).
(8) Succinyl-CoA <=> 2-Oxoglutarate. 2 Reduced ferredoxin + Succinyl-CoA + CO2 + 2 H+ <=> 2 Oxidized ferredoxin + 2-Oxoglutarate + CoA (R01197, EC 1.2.7.11, 1.2.7.3). Catalysed by 2-oxoglutarate/2-oxoacid ferredoxin oxidoreductase subunit alpha: Hrr1229_002650; 2-oxoglutarate/2-oxoacid ferredoxin oxidoreductase subunit beta: Hrr1229_002655.
(9) 2-Oxoglutarate <=> Isocitrate. Isocitrate + NADP+ <=> 2-Oxoglutarate + CO2 + NADPH + H+ (R00267, EC 1.1.1.42). Catalysed by isocitrate dehydrogenase: icd (Hrr1229_009020).
(10) Isocitrate <=> cis-Aconitate. Isocitrate <=> cis-Aconitate + H2O (R01900, EC 4.2.1.3). Catalysed by aconitate hydratase A / 2-methylisocitrate dehydratase: Hrr1229_006440, acnA (Hrr1229_016740), acnA (Hrr1229_017885).
(11) cis-Aconitate <=> Citrate. Citrate <=> cis-Aconitate + H2O (R01325, EC 4.2.1.3). Catalysed by aconitate hydratase A / 2-methylisocitrate dehydratase: Hrr1229_006440, acnA.
(12) Citrate <=> (3S)-Citryl-CoA. Reaction R01322. No gene is listed for this step.
(13) (3S)-Citryl-CoA <=> Oxaloacetate + Acetyl-CoA. Reaction R00354. No gene is listed for this step.

[Reaction sequence 5 (genes listed for only part of it)]
(1) Acetyl-CoA <=> Pyruvate. Reaction R01196 (Hrr1229_002315, Hrr1229_002310, Hrr1229_002650, Hrr1229_002655), as in step 1 of reaction sequence 4.
(2) Pyruvate <=> Phosphoenolpyruvate. Reaction R00199 (ppsA), as in step 2 of reaction sequence 4.
(3) Phosphoenolpyruvate <=> Oxaloacetate. Reaction R00345 (ppc), as in step 1 of reaction sequence 3.
(4) Oxaloacetate <=> (S)-Malate. Reaction R00342 (Hrr1229_007305), as in step 2 of reaction sequence 3.
(5) (S)-Malate <=> Fumarate. Reaction R01082 (Hrr1229_011070), as in step 5 of reaction sequence 4.
(6) Fumarate <=> Succinate. Reaction R02164 (Hrr1229_012255, Hrr1229_012260, sdhC, Hrr1229_012265), as in step 6 of reaction sequence 4.
(7) Succinate <=> Succinyl-CoA. Reaction R00405 (sucD, sucC), as in step 7 of reaction sequence 4.
(8) Succinyl-CoA <=> Succinate semialdehyde. Reaction R09280. No gene is listed for this step.
(9) Succinate semialdehyde <=> 4-Hydroxybutanoic acid. Reaction R09281. No gene is listed for this step.
(10) 4-Hydroxybutanoic acid <=> 4-Hydroxybutyryl-CoA. Reaction R09279. No gene is listed for this step.
(11) 4-Hydroxybutyryl-CoA <=> Crotonoyl-CoA. Reaction R10782. No gene is listed for this step.
(12) Crotonoyl-CoA <=> (S)-3-Hydroxybutanoyl-CoA. (S)-3-Hydroxybutanoyl-CoA <=> Crotonoyl-CoA + H2O (R03026, EC 4.2.1.17). Catalysed by enoyl-CoA hydratase / 3-hydroxyacyl-CoA dehydrogenase: Hrr1229_012710.
(13) (S)-3-Hydroxybutanoyl-CoA <=> Acetoacetyl-CoA. (S)-3-Hydroxybutanoyl-CoA + NAD+ <=> Acetoacetyl-CoA + NADH + H+ (R01975, EC 1.1.1.35). Catalysed by enoyl-CoA hydratase / 3-hydroxyacyl-CoA dehydrogenase: Hrr1229_012710.
(14) Acetoacetyl-CoA <=> Acetyl-CoA. 2 Acetyl-CoA <=> CoA + Acetoacetyl-CoA (R00238, EC 2.3.1.16, 2.3.1.9). Catalysed by acetyl-CoA C-acetyltransferase: Hrr1229_000150, Hrr1229_003235, Hrr1229_010785; acetyl-CoA acyltransferase: Hrr1229_010155.

[Reaction sequence 6 (genes listed for only part of it)]
(1) Glycine <=> L-Serine. 5,10-Methylenetetrahydrofolate + Glycine + H2O <=> Tetrahydrofolate + L-Serine (R00945, EC 2.1.2.1). Catalysed by glycine hydroxymethyltransferase: Hrr1229_009895.
(2) L-Serine <=> Hydroxypyruvate. L-Serine + Glyoxylate <=> Hydroxypyruvate + Glycine (R00588, EC 2.6.1.45). Catalysed by alanine-glyoxylate transaminase / serine-glyoxylate transaminase / serine-pyruvate transaminase: Hrr1229_015775.
(3) Hydroxypyruvate <=> D-Glycerate. Reaction R01388. No gene is listed for this step.
(4) D-Glycerate <=> 2-Phospho-D-glycerate. D-Glycerate + ATP <=> 2-Phospho-D-glycerate + ADP (R08572, EC 2.7.1.165). Catalysed by glycerate 2-kinase: Hrr1229_005020, Hrr1229_017495.
(5) 2-Phospho-D-glycerate <=> Phosphoenolpyruvate. 2-Phospho-D-glycerate <=> Phosphoenolpyruvate + H2O (R00658, EC 4.2.1.11). Catalysed by enolase 1/2/3: eno (Hrr1229_013080), eno (Hrr1229_017490).
(6) Phosphoenolpyruvate <=> Oxaloacetate. Reaction R00345 (ppc), as in step 1 of reaction sequence 3.
(7) Oxaloacetate <=> (S)-Malate. Reaction R00342 (Hrr1229_007305), as in step 2 of reaction sequence 3.
(8) (S)-Malate <=> L-Malyl-CoA. Reaction R01256. No gene is listed for this step.
(9) L-Malyl-CoA <=> Glyoxylate. Reaction R00473. No gene is listed for this step.
(10) Glyoxylate <=> Glycine. Reaction R00588 (Hrr1229_015775), as in step 2 of reaction sequence 6.

[Reaction sequence 7 (genes listed for only part of it)]
(1) D-Gluconic acid <=> 2-Dehydro-3-deoxy-D-gluconate. Reaction R01538 (Hrr1229_007680, Hrr1229_014835), as in step 1 of reaction sequence 2.
(2) 2-Dehydro-3-deoxy-D-gluconate <=> D-Glyceraldehyde + Pyruvate. Reaction R08570. No gene is listed for this step.
(3) New starting compound: D-Galactonate <=> 2-Dehydro-3-deoxy-D-galactonate. D-Galactonate <=> 2-Dehydro-3-deoxy-D-galactonate + H2O (R03033, EC 4.2.1.140, 4.2.1.6). Catalysed by galactonate dehydratase: dgoD (Hrr1229_010855); gluconate/galactonate dehydratase: Hrr1229_007680, Hrr1229_014835.
(4) 2-Dehydro-3-deoxy-D-galactonate <=> D-Glyceraldehyde + Pyruvate. Reaction R10616. No gene is listed for this step.
(5) D-Glyceraldehyde <=> D-Glycerate. D-Glyceraldehyde + H2O + Oxidized ferredoxin <=> D-Glycerate + H+ + Reduced ferredoxin (R08571, EC 1.2.7.5). Catalysed by aldehyde:ferredoxin oxidoreductase: Hrr1229_000990, Hrr1229_013120, Hrr1229_014530.

[Reaction sequence 8 (genes listed for only part of it)]
(1) L-Aspartate <=> 4-Phospho-L-aspartate. ATP + L-Aspartate <=> ADP + 4-Phospho-L-aspartate (R00480, EC 2.7.2.4). Catalysed by aspartate kinase: Hrr1229_006940.
(2) 4-Phospho-L-aspartate <=> L-Aspartate 4-semialdehyde. L-Aspartate 4-semialdehyde + Orthophosphate + NADP+ <=> 4-Phospho-L-aspartate + NADPH + H+ (R02291, EC 1.2.1.11). Catalysed by aspartate-semialdehyde dehydrogenase: asd (Hrr1229_012715).
(3) L-Aspartate 4-semialdehyde <=> L-2,4-Diaminobutanoate. L-Glutamate + L-Aspartate 4-semialdehyde <=> 2-Oxoglutarate + L-2,4-Diaminobutanoate (R06977, EC 2.6.1.76). Catalysed by diaminobutyrate-2-oxoglutarate transaminase: Hrr1229_000970.
(4) L-2,4-Diaminobutanoate <=> N(gamma)-Acetyldiaminobutyrate. Reaction R06978. No gene is listed for this step.
(5) N(gamma)-Acetyldiaminobutyrate <=> Ectoine. Reaction R06979. No gene is listed for this step.

[Reaction sequence 9 (genes listed for only part of it)]
(1) beta-D-Glucose 6-phosphate <=> D-Glucono-1,5-lactone 6-phosphate. beta-D-Glucose 6-phosphate + NAD+ <=> D-Glucono-1,5-lactone 6-phosphate + NADH + H+ (R10907, EC 1.1.1.388). Catalysed by NAD+ dependent glucose-6-phosphate dehydrogenase: Hrr1229_006340.
(2) D-Glucono-1,5-lactone 6-phosphate <=> 6-Phospho-D-gluconate. Reaction R02035. No gene is listed for this step.
(3) 6-Phospho-D-gluconate <=> D-Ribulose 5-phosphate. 6-Phospho-D-gluconate + NADP+ <=> D-Ribulose 5-phosphate + CO2 + NADPH + H+ (R01528, EC 1.1.1.44). Catalysed by 6-phosphogluconate dehydrogenase: Hrr1229_013250. Alternatively: 6-Phospho-D-gluconate + NAD+ <=> D-Ribulose 5-phosphate + CO2 + NADH + H+ (R10221, EC 1.1.1.343). Catalysed by 6-phosphogluconate dehydrogenase: Hrr1229_013250.

[Further reactions]
* Acetyl-CoA <=> Malonyl-CoA. ATP + Acetyl-CoA + HCO3- <=> ADP + Orthophosphate + Malonyl-CoA (R00742, EC 6.4.1.2). Catalysed by acetyl-CoA/propionyl-CoA/long-chain acyl-CoA carboxylase, biotin carboxylase, biotin carboxyl carrier protein: Hrr1229_007910; acetyl-CoA/propionyl-CoA carboxylase carboxyl transferase subunit: Hrr1229_007925; acetyl-CoA/propionyl-CoA carboxylase, PccX subunit: Hrr1229_007920.
* Propanoyl-CoA <=> (S)-Methylmalonyl-CoA. ATP + Propanoyl-CoA + HCO3- <=> ADP + Orthophosphate + (S)-Methylmalonyl-CoA (R01859, EC 6.4.1.3). Catalysed by acetyl-CoA/propionyl-CoA/long-chain acyl-CoA carboxylase, biotin carboxylase, biotin carboxyl carrier protein: Hrr1229_007910; acetyl-CoA/propionyl-CoA carboxylase carboxyl transferase subunit: Hrr1229_007925; acetyl-CoA/propionyl-CoA carboxylase, PccX subunit: Hrr1229_007920.
* (S)-Methylmalonyl-CoA <=> (R)-Methylmalonyl-CoA. (R)-Methylmalonyl-CoA <=> (S)-Methylmalonyl-CoA (R02765, EC 5.1.99.1). Catalysed by methylmalonyl-CoA/ethylmalonyl-CoA epimerase: mce (Hrr1229_000110).
* (R)-Methylmalonyl-CoA <=> Succinyl-CoA (R00833, EC 5.4.99.2). Catalysed by methylmalonyl-CoA mutase, N-terminal domain: Hrr1229_000070, Hrr1229_000100; methylmalonyl-CoA mutase, C-terminal domain: Hrr1229_004230.
* Catechol <=> 2-Hydroxymuconate semialdehyde. Catechol + Oxygen <=> 2-Hydroxymuconate semialdehyde (R00816, EC 1.13.11.2). Catalysed by catechol 2,3-dioxygenase: Hrr1229_004225.
* 4-Methylcatechol <=> 2-Hydroxy-5-methyl-cis,cis-muconic semialdehyde. 4-Methylcatechol + Oxygen <=> 2-Hydroxy-5-methyl-cis,cis-muconic semialdehyde (R05295, EC 1.13.11.2). Catalysed by catechol 2,3-dioxygenase: Hrr1229_004225.
* (R)-3-Hydroxybutanoyl-CoA <=> Crotonoyl-CoA. (R)-3-Hydroxybutanoyl-CoA <=> Crotonoyl-CoA + H2O (R03027, EC 4.2.1.55). Catalysed by 3-hydroxybutyryl-CoA dehydratase: Hrr1229_014010.
* (2S)-Ethylmalonyl-CoA <=> (2R)-Ethylmalonyl-CoA (R09979, EC 5.1.99.1). Catalysed by methylmalonyl-CoA/ethylmalonyl-CoA epimerase: mce.
* Oxaloacetate + Acetyl-CoA <=> Citrate. Citrate + CoA <=> Acetyl-CoA + H2O + Oxaloacetate (R00351, EC 2.3.3.5). Catalysed by 2-methylcitrate synthase: Hrr1229_002665.
* Isocitrate <=> Oxalosuccinate. Isocitrate + NADP+ <=> Oxalosuccinate + NADPH + H+ (R01899, EC 1.1.1.42). Catalysed by isocitrate dehydrogenase: icd.
* Oxalosuccinate <=> 2-Oxoglutarate. Oxalosuccinate <=> 2-Oxoglutarate + CO2 (R00268, EC 1.1.1.42). Catalysed by isocitrate dehydrogenase: icd.
* 2-Oxoglutarate <=> L-Glutamate. L-Glutamate + NADP+ + H2O <=> 2-Oxoglutarate + Ammonia + NADPH + H+ (R00248, EC 1.4.1.3). Catalysed by glutamate dehydrogenase (NAD(P)+): Hrr1229_000670, Hrr1229_001000, Hrr1229_010655.
* D-Glyceraldehyde 3-phosphate <=> Glycerone phosphate (R01015, EC 5.3.1.1). Catalysed by triosephosphate isomerase (TIM): tpiA (Hrr1229_003440).
* D-Glyceraldehyde 3-phosphate + Glycerone phosphate <=> D-Fructose 1,6-bisphosphate. D-Fructose 1,6-bisphosphate <=> Glycerone phosphate + D-Glyceraldehyde 3-phosphate (R01068, EC 4.1.2.13). Catalysed by fructose-bisphosphate aldolase, class I: Hrr1229_008600; fructose-bisphosphate aldolase / 2-amino-3,7-dideoxy-D-threo-hept-6-ulosonate synthase: Hrr1229_015385.
* D-Fructose 1,6-bisphosphate <=> D-Fructose 6-phosphate. D-Fructose 1,6-bisphosphate + H2O <=> D-Fructose 6-phosphate + Orthophosphate (R00762, EC 3.1.3.11). Catalysed by fructose-1,6-bisphosphatase I: Hrr1229_008605.
* D-Erythrose 4-phosphate + Glycerone phosphate <=> Sedoheptulose 1,7-bisphosphate. Sedoheptulose 1,7-bisphosphate <=> Glycerone phosphate + D-Erythrose 4-phosphate (R01829, EC 4.1.2.13). Catalysed by fructose-bisphosphate aldolase, class I: Hrr1229_008600.
* D-Ribose 5-phosphate <=> D-Ribulose 5-phosphate (R01056, EC 5.3.1.6). Catalysed by ribose 5-phosphate isomerase A: rpiA (Hrr1229_007445).
* 5-Oxopentanoate <=> Glutarate. 5-Oxopentanoate + NAD+ + H2O <=> Glutarate + NADH + H+ (R02401, EC 1.2.1.20). Catalysed by succinate-semialdehyde dehydrogenase / glutarate-semialdehyde dehydrogenase: Hrr1229_013370.
* (S)-2-Hydroxyglutarate <=> 2-Oxoglutarate. (S)-2-Hydroxyglutarate + Quinone <=> 2-Oxoglutarate + Hydroquinone (R12217, EC 1.1.5.13). Catalysed by (S)-2-hydroxyglutarate dehydrogenase: lhgO (Hrr1229_007625).
* Glutaryl-CoA <=> Crotonoyl-CoA. Glutaryl-CoA + Electron-transferring flavoprotein <=> Crotonoyl-CoA + Reduced electron-transferring flavoprotein + CO2 (R02488, EC 1.3.8.6). Catalysed by glutaryl-CoA dehydrogenase: Hrr1229_007685.
* D-Fructose 6-phosphate <=> alpha-D-Glucose 6-phosphate. alpha-D-Glucose 6-phosphate <=> D-Fructose 6-phosphate (R13199, EC 5.3.1.9). Catalysed by glucose-6-phosphate isomerase: Hrr1229_009670.
* alpha-D-Glucose 6-phosphate <=> beta-D-Glucose 6-phosphate (R02739, EC 5.3.1.9). Catalysed by glucose-6-phosphate isomerase: Hrr1229_009670.
* (3S)-3-Hydroxyadipyl-CoA <=> 3-Oxoadipyl-CoA. (3S)-3-Hydroxyadipyl-CoA + NAD+ <=> 3-Oxoadipyl-CoA + NADH + H+ (R06941, EC 1.1.1.157). Catalysed by 3-hydroxybutyryl-CoA dehydrogenase: Hrr1229_008595.
* 3-Oxoadipyl-CoA <=> Succinyl-CoA. Succinyl-CoA + Acetyl-CoA <=> CoA + 3-Oxoadipyl-CoA (R00829, EC 2.3.1.16). Catalysed by acetyl-CoA acyltransferase: Hrr1229_010155.
* 5-Formyl-5,6,7,8-tetrahydromethanopterin <=> 5,10-Methenyltetrahydromethanopterin. 5,10-Methenyltetrahydromethanopterin + H2O <=> 5-Formyl-5,6,7,8-tetrahydromethanopterin + H+ (R03464, EC 3.5.4.27). Catalysed by methenyltetrahydromethanopterin cyclohydrolase: Hrr1229_003010.
* 5,10-Methylenetetrahydromethanopterin <=> 5-Methyl-5,6,7,8-tetrahydromethanopterin. 5,10-Methylenetetrahydromethanopterin + Reduced coenzyme F420 <=> 5-Methyl-5,6,7,8-tetrahydromethanopterin + Coenzyme F420 (R04464, EC 1.5.98.2). Catalysed by 5,10-methylenetetrahydromethanopterin reductase: Hrr1229_013655.
* Coenzyme M 7-mercaptoheptanoylthreonine-phosphate heterodisulfide <=> Coenzyme B + Coenzyme M. Coenzyme B + Coenzyme M + 2 Reduced ferredoxin + 2 CO2 + 2 H+ <=> Coenzyme M 7-mercaptoheptanoylthreonine-phosphate heterodisulfide + 2 Oxidized ferredoxin + 2 Formate (R11944, EC 1.8.98.6). Catalysed by formate dehydrogenase (coenzyme F420) alpha subunit: fdhF (Hrr1229_013155).
* Acetate <=> Acetyl-CoA. ATP + Acetate + CoA <=> AMP + Diphosphate + Acetyl-CoA (R00235, EC 6.2.1.1). Catalysed by acetyl-CoA synthetase: Hrr1229_002260, acs (Hrr1229_015325), acs (Hrr1229_015340).
* Formate + Tetrahydrofolate <=> 10-Formyltetrahydrofolate. Tetrahydrofolate + Formate + ATP <=> ADP + Orthophosphate + 10-Formyltetrahydrofolate (R00943, EC 6.3.4.3). Catalysed by formate--tetrahydrofolate ligase: Hrr1229_015550.
* 10-Formyltetrahydrofolate <=> 5,10-Methenyltetrahydrofolate. 5,10-Methenyltetrahydrofolate + H2O <=> 10-Formyltetrahydrofolate + H+ (R01655, EC 3.5.4.9). Catalysed by methylenetetrahydrofolate dehydrogenase (NADP+) / methenyltetrahydrofolate cyclohydrolase: Hrr1229_012375.
* 5,10-Methenyltetrahydrofolate <=> 5,10-Methylenetetrahydrofolate. 5,10-Methylenetetrahydrofolate + NADP+ <=> 5,10-Methenyltetrahydrofolate + NADPH (R01220, EC 1.5.1.5). Catalysed by methylenetetrahydrofolate dehydrogenase (NADP+) / methenyltetrahydrofolate cyclohydrolase: Hrr1229_012375.
* Maleamate <=> Maleic acid. Maleic acid + Ammonia <=> Maleamate + H2O (R03540, EC 3.5.1.107). Catalysed by maleamate amidohydrolase: Hrr1229_000845.
* (2R)-3-Sulfolactate <=> 3-Sulfopyruvate. (2R)-3-Sulfolactate + NAD+ <=> 3-Sulfopyruvate + NADH + H+ (R07136, EC 1.1.1.37). Catalysed by malate dehydrogenase: Hrr1229_007305.
* (S)-Malate <=> Pyruvate + CO2. (S)-Malate + NADP+ <=> Pyruvate + CO2 + NADPH + H+ (R00216, EC 1.1.1.40). Catalysed by malate dehydrogenase (oxaloacetate-decarboxylating)(NADP+): Hrr1229_010830.
* 3'-Phosphoadenylyl sulfate <=> Sulfite. Thioredoxin + 3'-Phosphoadenylyl sulfate <=> Thioredoxin disulfide + Sulfite + Adenosine 3',5'-bisphosphate (R02021, EC 1.8.4.8). Catalysed by phosphoadenosine phosphosulfate reductase: Hrr1229_001670.
* 2-Oxo-2,3-dihydrofuran-5-acetate <=> 3-Oxoadipate. 2-Oxo-2,3-dihydrofuran-5-acetate + H2O <=> 3-Oxoadipate (R02991, EC 3.1.1.24). Catalysed by 3-oxoadipate enol-lactonase: Hrr1229_008910.
* Ectoine <=> N(alpha)-Acetyl-L-2,4-diaminobutyrate. Ectoine + H2O <=> N(alpha)-Acetyl-L-2,4-diaminobutyrate (R09800, EC 3.5.4.44). Catalysed by ectoine hydrolase: Hrr1229_000995.
* 4,5-Dihydroxyphthalate <=> 3,4-Dihydroxybenzoate. 4,5-Dihydroxyphthalate <=> 3,4-Dihydroxybenzoate + CO2 (R01635, EC 4.1.1.55). Catalysed by 4,5-dihydroxyphthalate decarboxylase: Hrr1229_000835, Hrr1229_000860, Hrr1229_001505.
* Nitrite <=> Nitrate. Nitrite + Acceptor + H2O <=> Nitrate + Reduced acceptor (R00798, EC 1.7.99.-). Catalysed by nitrate reductase / nitrite oxidoreductase, alpha subunit: Hrr1229_015160; nitrate reductase / nitrite oxidoreductase, beta subunit: Hrr1229_015155; assimilatory nitrate reductase catalytic subunit: Hrr1229_011830.

Name of this pathway: Microbial metabolism in diverse environments - Halorubrum sp. CBA1229
KEGG pathway halq01120
Class: Pathway map
